One subsystem of Path2Models BMID000000140703, a genome-scale metabolic model of Rhodopseudomonas palustris (strain HaA2): 1 reaction and 1 gene.
The model assigns no subsystems; reactions are grouped by the KEGG pathway of their KEGG reaction, so a group may be only a fragment of its pathway. Arrows are two-way because the pipeline did not curate directions.

- H2O + (+)-vernolate <-> (9Z)-12,13-dihydroxyoctadeca-9-enoate in the intracellular. 12(13)-EpOME hydrolase (EC 3.3.2.-), encoded by MetaCyc_GHF1_1994_MONOMER. KEGG R07121.

Subsystem: Linoleic acid metabolism